BiGGr 562_28411: Cofactor and Prosthetic Group Metabolism
Organism: Escherichia coli (genome 562.28411)
5 reactions and 7 genes.
The model file names no subsystems; reactions are grouped by the subsystem or pathway that their identifiers have in BiGG, VMH, KEGG or MetaCyc, so a group may be only a fragment of its pathway.

1. riboflavin synthase (RBFSa_1)
   5-amino-6-(D-ribitylamino)uracil + (2S)-2-hydroxy-3-oxobutyl phosphate(2-) => 6,7-dimethyl-8-(1-D-ribityl)lumazine + 2 H2O + phosphate  (cytosol)
   Genes: EKDJFMME_00414

2. pyridoxal kinase (PYDXK_1)
   ATP(4-) + pyridoxal => ADP(3-) + hydron + pyridoxal 5'-phosphate(2-)  (cytosol)
   Genes: EKDJFMME_02426 or EKDJFMME_01640

3. superoxide dismutase (SPODM_1)
   2 hydron + 2 superoxide => hydrogen peroxide + dioxygen  (cytosol)
   Genes: EKDJFMME_03911 or EKDJFMME_01660

4. hydroxyethylthiazole kinase (HETZK_1)
   5-(2-hydroxyethyl)-4-methylthiazole + ATP(4-) => 4-methyl-5-(2-phosphonatooxyethyl)thiazole(2-) + ADP(3-) + hydron  (cytosol)
   Genes: EKDJFMME_02106

5. phosphopantothenate-cysteine ligase (PPNCL2_1)
   (R)-4'-phosphonatopantothenate(3-) + CTP(4-) + L-cysteine zwitterion => N-[(R)-4-phosphonatopantothenoyl]-L-cysteinate(3-) + cytidine 5'-monophosphate(2-) + hydron + diphosphate(3-)  (cytosol)
   Genes: EKDJFMME_03641

Genes: EKDJFMME_00414, EKDJFMME_02426, EKDJFMME_01640, EKDJFMME_02106, EKDJFMME_03641, EKDJFMME_03911, EKDJFMME_01660